Published model iJN746: Peptidoglycan biosynthesis
Organism: Pseudomonas putida KT2440
1 reaction.
The model file names no subsystems; reactions are grouped by the subsystem or pathway that their identifiers have in BiGG, VMH, KEGG or MetaCyc, so a group may be only a fragment of its pathway.

1. Peptidoglycan subunit synthesis P.putida KT2440
   Undecaprenyl-diphospho-N-acetylmuramoyl-(N-acetylglucosamine)-L-ala-D-glu-meso-2,6-diaminopimeloyl-D-ala-D-ala → H+ + Peptidoglycan subunit of P.putida KT2440 + Undecaprenyl diphosphate  (cytosol)